# Microbial metabolism in diverse environments - Siniperca chuatsi (mandarin fish) (part 2 of 2)
KEGG pathway schu01120
Organism: Siniperca chuatsi (mandarin fish) (Eukaryotes > Animals > Fishes > other Teleostei)
The steps and any description are KEGG's general ones. This genome's genes are matched to them by orthology.

[Further reactions]
L-Glutamate <=> 4-Aminobutanoate. L-Glutamate <=> 4-Aminobutanoate + CO2 (R00261, EC 4.1.1.15). Catalysed by glutamate decarboxylase: gad2 (122866767), 122885939, 122887075, gad3 (122887139).
4-Aminobutanoate <=> Succinate semialdehyde. 4-Aminobutanoate + 2-Oxoglutarate <=> Succinate semialdehyde + L-Glutamate (R01648, EC 2.6.1.19). Catalysed by 4-aminobutyrate aminotransferase / (S)-3-amino-2-methylpropionate transaminase: abat (122869574).
L-Glutamate <=> L-Glutamyl-tRNA(Glu). tRNA(Glu) + L-Glutamate + ATP <=> L-Glutamyl-tRNA(Glu) + Diphosphate + AMP (R05578, EC 6.1.1.17). Catalysed by glutamyl-tRNA synthetase: ears2 (122872155); bifunctional glutamyl/prolyl-tRNA synthetase: eprs1 (122879526).
5-Aminolevulinate <=> Porphobilinogen. 2 5-Aminolevulinate <=> Porphobilinogen + 2 H2O (R00036, EC 4.2.1.24). Catalysed by porphobilinogen synthase: alad (122866006).
Porphobilinogen <=> Hydroxymethylbilane. 4 Porphobilinogen + H2O <=> Hydroxymethylbilane + 4 Ammonia (R00084, EC 2.5.1.61). Catalysed by hydroxymethylbilane synthase: 122878667.
Hydroxymethylbilane <=> Uroporphyrinogen III. Hydroxymethylbilane <=> Uroporphyrinogen III + H2O (R03165, EC 4.2.1.75). Catalysed by uroporphyrinogen-III synthase: uros (122867511).
Isocitrate <=> 2-Oxoglutarate. Isocitrate + NAD+ <=> 2-Oxoglutarate + CO2 + NADH + H+ (R00709, EC 1.1.1.41). Catalysed by isocitrate dehydrogenase (NAD+): idh3b (122862098), idh3a (122874327), 122876321, 122882574, idh3g (122883038).
3-Phospho-D-glycerate <=> 3-Phosphonooxypyruvate. 3-Phospho-D-glycerate + NAD+ <=> 3-Phosphonooxypyruvate + NADH + H+ (R01513, EC 1.1.1.95). Catalysed by D-3-phosphoglycerate dehydrogenase / 2-oxoglutarate reductase: phgdh (122885922).
D-Ribose 5-phosphate <=> 5-Phospho-alpha-D-ribose 1-diphosphate. ATP + D-Ribose 5-phosphate <=> AMP + 5-Phospho-alpha-D-ribose 1-diphosphate (R01049, EC 2.7.6.1). Catalysed by ribose-phosphate pyrophosphokinase: 122872078, prps1b (122880444).
L-Pipecolate <=> (S)-2,3,4,5-Tetrahydropyridine-2-carboxylate. L-Pipecolate + Oxygen <=> (S)-2,3,4,5-Tetrahydropyridine-2-carboxylate + Hydrogen peroxide (R02204, EC 1.5.3.7). Catalysed by sarcosine oxidase / L-pipecolate oxidase: pipox (122878853).
L-2-Aminoadipate 6-semialdehyde <=> L-2-Aminoadipate. L-2-Aminoadipate 6-semialdehyde + NAD+ + H2O <=> L-2-Aminoadipate + NADH + H+ (R03102, EC 1.2.1.31). Catalysed by aldehyde dehydrogenase family 7 member A1: aldh7a1.
L-2-Aminoadipate 6-semialdehyde <=> L-2-Aminoadipate. L-2-Aminoadipate 6-semialdehyde + NADP+ + H2O <=> L-2-Aminoadipate + NADPH + H+ (R03103, EC 1.2.1.31). Catalysed by aldehyde dehydrogenase family 7 member A1: aldh7a1.
L-Serine <=> 5,10-Methylenetetrahydromethanopterin. L-Serine + 5,6,7,8-Tetrahydromethanopterin <=> 5,10-Methylenetetrahydromethanopterin + Glycine + H2O (R09099, EC 2.1.2.1). Catalysed by glycine hydroxymethyltransferase: shmt2, 122882733.
2-Phospho-D-glycerate <=> 3-Phospho-D-glycerate (R01518, EC 5.4.2.11). Catalysed by 2,3-bisphosphoglycerate-dependent phosphoglycerate mutase: pgam2 (122865920), pgam1b (122873514), 122884178; bisphosphoglycerate/phosphoglycerate mutase: bpgm (122874868).
alpha-D-Glucose 6-phosphate <=> beta-D-Fructose 6-phosphate (R02740, EC 5.3.1.9). Catalysed by glucose-6-phosphate isomerase: gpib, gpia.
Homogentisate <=> 4-Maleylacetoacetate. Homogentisate + Oxygen <=> 4-Maleylacetoacetate (R02519, EC 1.13.11.5). Catalysed by homogentisate 1,2-dioxygenase: hgd (122866941).
4-Maleylacetoacetate <=> 4-Fumarylacetoacetate (R03181, EC 5.2.1.2). Catalysed by maleylacetoacetate isomerase: gstz1 (122861430).
3-Fumarylpyruvate <=> Fumarate + Pyruvate. 3-Fumarylpyruvate + H2O <=> Fumarate + Pyruvate (R01085, EC 3.7.1.5). Catalysed by acylpyruvate hydrolase: fahd1 (122868723).
Gentisate aldehyde <=> 2,5-Dihydroxybenzoate. 2,5-Dihydroxybenzoate + Hydrogen peroxide <=> Gentisate aldehyde + Oxygen + H2O (R02657, EC 1.2.3.1). Catalysed by aldehyde oxidase: aox6 (122872407).
S-(Hydroxymethyl)glutathione <=> S-Formylglutathione. S-(Hydroxymethyl)glutathione + NAD+ <=> S-Formylglutathione + NADH + H+ (R06983, EC 1.1.1.284). Catalysed by S-(hydroxymethyl)glutathione dehydrogenase / alcohol dehydrogenase: 122861390, 122861391, 122879940, 122879941.
S-Formylglutathione <=> Formate. S-Formylglutathione + H2O <=> Formate + Glutathione (R00527, EC 3.1.2.12). Catalysed by S-formylglutathione hydrolase: esd (122885194).
5-Methyltetrahydrofolate <=> 5,10-Methylenetetrahydrofolate. 5-Methyltetrahydrofolate + NADP+ <=> 5,10-Methylenetetrahydrofolate + NADPH + H+ (R01224, EC 1.5.1.53). Catalysed by methylenetetrahydrofolate reductase (NADPH): mthfr (122883725).
D-Gluconic acid <=> 6-Phospho-D-gluconate. ATP + D-Gluconic acid <=> ADP + 6-Phospho-D-gluconate (R01737, EC 2.7.1.12). Catalysed by gluconokinase: 122876194.
Xanthine <=> Urate. Xanthine + NAD+ + H2O <=> Urate + NADH + H+ (R02103, EC 1.17.1.4). Catalysed by xanthine dehydrogenase/oxidase: xdh (122871886).
Urate <=> 5-Hydroxyisourate. Urate + Oxygen + H2O <=> 5-Hydroxyisourate + Hydrogen peroxide (R02106, EC 1.7.3.3). Catalysed by urate oxidase: uox (122877469).
5-Hydroxyisourate <=> 5-Hydroxy-2-oxo-4-ureido-2,5-dihydro-1H-imidazole-5-carboxylate. 5-Hydroxyisourate + H2O <=> 5-Hydroxy-2-oxo-4-ureido-2,5-dihydro-1H-imidazole-5-carboxylate (R06601, EC 3.5.2.17). Catalysed by 5-hydroxyisourate hydrolase: 122875602, uraha (122882303).
(S)-Allantoin <=> Allantoate. (S)-Allantoin + H2O <=> Allantoate (R02425, EC 3.5.2.5). Catalysed by allantoinase: zgc:103559 (122877546).
Allantoate <=> (S)-Ureidoglycolate + Urea. Allantoate + H2O <=> (S)-Ureidoglycolate + Urea (R02422, EC 3.5.3.4). Catalysed by allantoicase: allc (122862661).
Ammonia <=> L-Glutamine. ATP + L-Glutamate + Ammonia <=> ADP + Orthophosphate + L-Glutamine (R00253, EC 6.3.1.2). Catalysed by glutamine synthetase: 122865327, 122873855, glulb (122877883), 122887155.
1,3,7-Trimethyluric acid <=> 3,6,8-Trimethylallantoin. 1,3,7-Trimethyluric acid + Oxygen + 2 H2O <=> 3,6,8-Trimethylallantoin + CO2 + Hydrogen peroxide (R07981, EC 1.7.3.3). Catalysed by urate oxidase: uox.
3'-Phosphoadenylyl sulfate <=> Adenylyl sulfate. 3'-Phosphoadenylyl sulfate + H2O <=> Adenylyl sulfate + Orthophosphate (R00508, EC 3.1.3.7). Catalysed by 3'(2'), 5'-bisphosphate nucleotidase: bpnt1 (122863716); Golgi-resident PAP phosphatase: bpnt2 (122887664).
Sulfite <=> Sulfate. Sulfite + Oxygen + H2O <=> Sulfate + Hydrogen peroxide (R00533, EC 1.8.3.1). Catalysed by sulfite oxidase: suox (122885689).
Hydrogen sulfide <=> S-Sulfanylglutathione. Hydrogen sulfide + Glutathione + Quinone <=> S-Sulfanylglutathione + Hydroquinone (R11929, EC 1.8.5.8). Catalysed by eukaryotic sulfide quinone oxidoreductase: sqor (122874740).
S-Sulfanylglutathione <=> Sulfite. S-Sulfanylglutathione + Oxygen + H2O <=> Glutathione + Sulfite (R08678, EC 1.13.11.18). Catalysed by sulfur dioxygenase: ethe1 (122881759).
Methanethiol <=> Hydrogen sulfide. Methanethiol + Oxygen + H2O <=> Hydrogen sulfide + Formaldehyde + Hydrogen peroxide (R01851, EC 1.8.3.4). Catalysed by methanethiol oxidase: selenbp1 (122881061).
Thiosulfate <=> Sulfite. Thiosulfate + Cyanide ion <=> Sulfite + Thiocyanate (R01931, EC 2.8.1.1). Catalysed by thiosulfate/3-mercaptopyruvate sulfurtransferase: mpst (122871618).
Carbamoyl phosphate <=> Ammonia + CO2. 2 ATP + Ammonia + CO2 + H2O <=> 2 ADP + Orthophosphate + Carbamoyl phosphate (R00149, EC 6.3.4.16). Catalysed by carbamoyl-phosphate synthase (ammonia): cps1 (122885023).
D-Glucose 1-phosphate <=> UDP-glucose. UTP + D-Glucose 1-phosphate <=> Diphosphate + UDP-glucose (R00289, EC 2.7.7.9). Catalysed by UTP--glucose-1-phosphate uridylyltransferase: 122873120, ugp2b (122884161).
UDP-glucose <=> UDP-glucuronate. UDP-glucose + H2O + 2 NAD+ <=> UDP-glucuronate + 2 NADH + 2 H+ (R00286, EC 1.1.1.22). Catalysed by UDPglucose 6-dehydrogenase: ugdh (122873863).
O-Phospho-L-serine <=> L-Serine. O-Phospho-L-serine + H2O <=> L-Serine + Orthophosphate (R00582, EC 3.1.3.3). Catalysed by phosphoserine phosphatase: psph (122878818).
Ethanol <=> Acetaldehyde. Ethanol + NADP+ <=> Acetaldehyde + NADPH + H+ (R00746, EC 1.1.1.2). Catalysed by alcohol dehydrogenase (NADP+): akr1a1a (122876442), akr1a1b (122877785).
Ethanol <=> Acetaldehyde. Ethanol + NAD+ <=> Acetaldehyde + NADH + H+ (R00754, EC 1.1.1.1). Catalysed by S-(hydroxymethyl)glutathione dehydrogenase / alcohol dehydrogenase: 122861390, 122861391, 122879940, 122879941.
D-Fructose <=> D-Fructose 1-phosphate. ATP + D-Fructose <=> ADP + D-Fructose 1-phosphate (R00866, EC 2.7.1.3). Catalysed by ketohexokinase: khk (122862932).
D-Fructose 1-phosphate <=> Glycerone phosphate. D-Fructose 1-phosphate <=> Glycerone phosphate + D-Glyceraldehyde (R02568, EC 4.1.2.13). Catalysed by fructose-bisphosphate aldolase, class I: aldoab, aldoca, aldob, aldocb.
alpha-D-Glucose <=> beta-D-Glucose (R01602, EC 5.1.3.3). Catalysed by aldose 1-epimerase: galm (122883922).
D-Glucono-1,5-lactone <=> D-Gluconic acid. D-Glucono-1,5-lactone + H2O <=> D-Gluconic acid (R01519, EC 3.1.1.17). Catalysed by gluconolactonase: rgn (122871970).
beta-D-Glucose <=> beta-D-Glucose 6-phosphate. ATP + beta-D-Glucose <=> ADP + beta-D-Glucose 6-phosphate (R01600, EC 2.7.1.1, 2.7.1.2). Catalysed by hexokinase: 122872855, hkdc1 (122876026), 122876032, hk2 (122876207), 122887719; glucokinase: gck (122876290).
beta-D-Glucose <=> beta-D-Glucose 6-phosphate. beta-D-Glucose + ADP <=> beta-D-Glucose 6-phosphate + AMP (R09086, EC 2.7.1.147). Catalysed by ADP-dependent glucokinase: adpgk2 (122868633), adpgk (122874631).
alpha-D-Glucose <=> alpha-D-Glucose 6-phosphate. ATP + alpha-D-Glucose <=> ADP + alpha-D-Glucose 6-phosphate (R01786, EC 2.7.1.1, 2.7.1.2). Catalysed by hexokinase: 122872855, hkdc1, 122876032, hk2, 122887719; glucokinase: gck.
alpha-D-Glucose <=> alpha-D-Glucose 6-phosphate. alpha-D-Glucose + ADP <=> alpha-D-Glucose 6-phosphate + AMP (R09085, EC 2.7.1.147). Catalysed by ADP-dependent glucokinase: adpgk2, adpgk.
D-Glucose 1-phosphate <=> alpha-D-Glucose 6-phosphate (R00959, EC 5.4.2.2). Catalysed by phosphoglucomutase: pgm1 (122877882), 122887552; phosphoglucomutase / phosphopentomutase: pgm2 (122873879).
Butanoyl-CoA <=> Crotonoyl-CoA. Butanoyl-CoA + FAD <=> FADH2 + Crotonoyl-CoA (R01175, EC 1.3.8.1). Catalysed by butyryl-CoA dehydrogenase: acads (122865965).
Benzoyl phosphate <=> Benzoate. Benzoyl phosphate + H2O <=> Benzoate + Orthophosphate (R01421, EC 3.6.1.7). Catalysed by acylphosphatase: acyp1 (122862307), 122873330.
D-Glucuronate <=> D-Glucuronate 1-phosphate. ATP + D-Glucuronate <=> ADP + D-Glucuronate 1-phosphate (R01476, EC 2.7.1.43). Catalysed by glucuronokinase: 122878758.
Pyridoxal <=> 4-Pyridoxate. Pyridoxal + Oxygen + H2O <=> 4-Pyridoxate + Hydrogen peroxide (R01709, EC 1.2.3.1). Catalysed by aldehyde oxidase: aox6.
Pyridoxamine <=> Pyridoxal. Pyridoxamine + H2O + Oxygen <=> Pyridoxal + Ammonia + Hydrogen peroxide (R01710, EC 1.4.3.5). Catalysed by pyridoxamine 5'-phosphate oxidase: pnpo (122867727).
Pyridoxine <=> Pyridoxal. Pyridoxine + Oxygen <=> Pyridoxal + Hydrogen peroxide (R01711, EC 1.4.3.5). Catalysed by pyridoxamine 5'-phosphate oxidase: pnpo.
L-Threonine <=> Glycine. L-Threonine <=> Glycine + Acetaldehyde (R00751, EC 4.1.2.48). Catalysed by threonine aldolase: tha1 (122867277).
(S)-Lactate <=> Pyruvate. (S)-Lactate + NAD+ <=> Pyruvate + NADH + H+ (R00703, EC 1.1.1.27). Catalysed by L-lactate dehydrogenase: ldhba (122871188), ldhbb (122874753), ldha (122875108).
epsilon-Caprolactone <=> 6-Hydroxyhexanoic acid. epsilon-Caprolactone + H2O <=> 6-Hydroxyhexanoic acid (R03751, EC 3.1.1.17). Catalysed by gluconolactonase: rgn.
6-Hydroxyhexanoic acid <=> Adipate semialdehyde. 6-Hydroxyhexanoic acid + NADP+ <=> Adipate semialdehyde + NADPH + H+ (R05231, EC 1.1.1.2). Catalysed by alcohol dehydrogenase (NADP+): akr1a1a, akr1a1b.
3-Hydroxy-3-(4-methylpent-3-en-1-yl)glutaryl-CoA <=> 7-Methyl-3-oxo-6-octenoyl-CoA. 3-Hydroxy-3-(4-methylpent-3-en-1-yl)glutaryl-CoA <=> 7-Methyl-3-oxo-6-octenoyl-CoA + Acetate (R08090, EC 4.1.3.4). Catalysed by hydroxymethylglutaryl-CoA lyase: hmgcl (122862445), hmgcll1 (122884745).
3-Hydroxy-5-methylhex-4-enoyl-CoA <=> 5-Methyl-3-oxo-4-hexenoyl-CoA. 3-Hydroxy-5-methylhex-4-enoyl-CoA + NAD+ <=> 5-Methyl-3-oxo-4-hexenoyl-CoA + NADH + H+ (R08094, EC 1.1.1.35). Catalysed by 3-hydroxyacyl-CoA dehydrogenase: hadh.
O-Phospho-L-serine <=> 3-Phosphonooxypyruvate. O-Phospho-L-serine + 2-Oxoglutarate <=> 3-Phosphonooxypyruvate + L-Glutamate (R04173, EC 2.6.1.52). Catalysed by phosphoserine aminotransferase: psat1 (122876346).
Protoanemonin <=> cis-Acetylacrylate. Protoanemonin + H2O <=> cis-Acetylacrylate (R05510, EC 3.1.1.45). Catalysed by carboxymethylenebutenolidase: cmbl (122866856).
cis-4-Carboxymethylenebut-2-en-4-olide <=> 2-Maleylacetate. cis-4-Carboxymethylenebut-2-en-4-olide + H2O <=> 2-Maleylacetate (R03893, EC 3.1.1.45). Catalysed by carboxymethylenebutenolidase: cmbl.
Chloroacetaldehyde <=> Chloroacetic acid. Chloroacetaldehyde + NAD+ + H2O <=> Chloroacetic acid + NADH + H+ (R05286, EC 1.2.1.3). Catalysed by aldehyde dehydrogenase (NAD+): aldh16a1, 122878954, 122878955, 122880938, aldh3a2b.
trans-3-Chloro-2-propene-1-ol <=> trans-3-Chloroallyl aldehyde. trans-3-Chloro-2-propene-1-ol + NAD+ <=> trans-3-Chloroallyl aldehyde + NADH + H+ (R05233, EC 1.1.1.1). Catalysed by S-(hydroxymethyl)glutathione dehydrogenase / alcohol dehydrogenase: 122861390, 122861391, 122879940, 122879941.
trans-3-Chloroallyl aldehyde <=> trans-3-Chloroacrylic acid. trans-3-Chloroallyl aldehyde + H2O <=> trans-3-Chloroacrylic acid + 2 H+ (R05237, EC 1.2.1.3). Catalysed by aldehyde dehydrogenase (NAD+): aldh16a1, 122878954, 122878955, 122880938, aldh3a2b.
cis-3-Chloro-2-propene-1-ol <=> cis-3-Chloroallyl aldehyde. cis-3-Chloro-2-propene-1-ol + NAD+ <=> cis-3-Chloroallyl aldehyde + NADH + H+ (R05234, EC 1.1.1.1). Catalysed by S-(hydroxymethyl)glutathione dehydrogenase / alcohol dehydrogenase: 122861390, 122861391, 122879940, 122879941.
cis-3-Chloroallyl aldehyde <=> cis-3-Chloroacrylic acid. cis-3-Chloroallyl aldehyde + H2O <=> cis-3-Chloroacrylic acid + 2 H+ (R05238, EC 1.2.1.3). Catalysed by aldehyde dehydrogenase (NAD+): aldh16a1, 122878954, 122878955, 122880938, aldh3a2b.
Phenylacetaldehyde <=> Phenylacetic acid. Phenylacetaldehyde + NAD+ + H2O <=> Phenylacetic acid + NADH + H+ (R02536, EC 1.2.1.5). Catalysed by aldehyde dehydrogenase (NAD(P)+): aldh3b1, aldh3b4.
Phenylacetaldehyde <=> Phenylacetic acid. Phenylacetaldehyde + NADP+ + H2O <=> Phenylacetic acid + NADPH + H+ (R02537, EC 1.2.1.5). Catalysed by aldehyde dehydrogenase (NAD(P)+): aldh3b1, aldh3b4.
cis-2-Chloro-4-carboxymethylenebut-2-en-1,4-olide <=> 2-Chloromaleylacetate. cis-2-Chloro-4-carboxymethylenebut-2-en-1,4-olide + H2O <=> 2-Chloromaleylacetate (R05511, EC 3.1.1.45). Catalysed by carboxymethylenebutenolidase: cmbl.
trans-4-Carboxymethylenebut-2-en-4-olide <=> 2-Maleylacetate. trans-4-Carboxymethylenebut-2-en-4-olide + H2O <=> 2-Maleylacetate (R06838, EC 3.1.1.45). Catalysed by carboxymethylenebutenolidase: cmbl.
2,5-Dichloro-carboxymethylenebut-2-en-4-olide <=> 2,5-Dichloro-4-oxohex-2-enedioate. 2,5-Dichloro-carboxymethylenebut-2-en-4-olide + H2O <=> 2,5-Dichloro-4-oxohex-2-enedioate (R06835, EC 3.1.1.45). Catalysed by carboxymethylenebutenolidase: cmbl.
1-Hydroxymethylnaphthalene <=> 1-Naphthaldehyde. 1-Hydroxymethylnaphthalene + NAD+ <=> 1-Naphthaldehyde + NADH + H+ (R06917, EC 1.1.1.1). Catalysed by S-(hydroxymethyl)glutathione dehydrogenase / alcohol dehydrogenase: 122861390, 122861391, 122879940, 122879941.
(2-Naphthyl)methanol <=> 2-Naphthaldehyde. (2-Naphthyl)methanol + NAD+ <=> 2-Naphthaldehyde + NADH + H+ (R06927, EC 1.1.1.1). Catalysed by S-(hydroxymethyl)glutathione dehydrogenase / alcohol dehydrogenase: 122861390, 122861391, 122879940, 122879941.
2,4-Diamino-6-nitrotoluene <=> 4-Acetamido-2-amino-6-nitrotoluene. 2,4-Diamino-6-nitrotoluene + Acetyl-CoA <=> 4-Acetamido-2-amino-6-nitrotoluene + CoA (R08036, EC 2.3.1.5). Catalysed by arylamine N-acetyltransferase: 122864443.
Citronellyl-CoA <=> Geranoyl-CoA. Citronellyl-CoA + Acceptor <=> Geranoyl-CoA + Reduced acceptor (R08089, EC 1.3.99.-). Catalysed by citronellyl-CoA dehydrogenase: zgc:85777 (122864501).
5-Fluoromuconolactone <=> 2-Maleylacetate. 5-Fluoromuconolactone + H2O <=> 2-Maleylacetate + Hydrofluoric acid (R08120, EC 3.1.1.45). Catalysed by carboxymethylenebutenolidase: cmbl.
4-Fluoromuconolactone <=> 2-Maleylacetate. 4-Fluoromuconolactone + H2O <=> 2-Maleylacetate + Hydrofluoric acid (R08121, EC 3.1.1.45). Catalysed by carboxymethylenebutenolidase: cmbl.
L-Fucose <=> L-Fucono-1,5-lactone. L-Fucose + NAD+ <=> L-Fucono-1,5-lactone + NADH + H+ (R08926, EC 1.1.1.122). Catalysed by D-threo-aldose 1-dehydrogenase: hsd17b14 (122869183).
L-Fuconate <=> 2-Dehydro-3-deoxy-L-fuconate. L-Fuconate <=> 2-Dehydro-3-deoxy-L-fuconate + H2O (R03688, EC 4.2.1.68). Catalysed by L-fuconate dehydratase: enosf1 (122866894).
2,3,5-Trichlorodienelactone <=> 2,3,5-Trichloromaleylacetate. 2,3,5-Trichlorodienelactone + H2O <=> 2,3,5-Trichloromaleylacetate (R09136, EC 3.1.1.45). Catalysed by carboxymethylenebutenolidase: cmbl.
3-Chloro-2-methyldienelactone <=> 3-Chloro-2-methylmaleylacetate. 3-Chloro-2-methyldienelactone + H2O <=> 3-Chloro-2-methylmaleylacetate (R09220, EC 3.1.1.45). Catalysed by carboxymethylenebutenolidase: cmbl.
2-Chloro-5-methyl-cis-dienelactone <=> 2-Chloro-5-methylmaleylacetate. 2-Chloro-5-methyl-cis-dienelactone + H2O <=> 2-Chloro-5-methylmaleylacetate (R09222, EC 3.1.1.45). Catalysed by carboxymethylenebutenolidase: cmbl.

[Other genes on the map]
amacr (122865577): alpha-methylacyl-CoA racemase [K01796; EC 5.1.99.4]
fuom (122884596): L-fucose mutarotase [K02431; EC 5.1.3.29]
pdhx (122875061): dihydrolipoamide dehydrogenase-binding protein of pyruvate dehydrogenase complex [K13997]

[Modules complete in this genome]
Pentose phosphate pathway (Pentose phosphate cycle) (M00004)
Pentose phosphate pathway, oxidative phase, glucose-6P => ribulose-5P (M00006)
Pentose phosphate pathway, non-oxidative phase, fructose-6P => ribose-5P (M00007)
